Nicotinate and nicotinamide metabolism in Roseburia inulinivorans DSM 16841
Subsystem of . (ModelSEED/MicrobiomeNotebooks), a genome-scale metabolic model of Roseburia inulinivorans DSM 16841. It holds 17 reactions and 15 genes.
The model file names no subsystems; reactions are grouped by the subsystem or pathway that their identifiers have in BiGG, VMH, KEGG or MetaCyc, so a group may be only a fragment of its pathway.

- H2O + NAD → AMP + 2 H+ + Nicotinamide ribonucleotide in the cytosol. NAD+ phosphohydrolase (EC 3.6.1.22, 3.6.1.9), encoded by ANKNCD_12705.
- H2O + Nicotinamide ribonucleotide → Phosphate + N-Ribosylnicotinamide in the cytosol. Nicotinamide ribonucleotide phosphohydrolase (EC 3.1.3.5), encoded by ANKNCD_03520 or ANKNCD_01150.
- Phosphate + N-Ribosylnicotinamide ⇌ H+ + Nicotinamide + Ribose 1-phosphate in the cytosol. N-Ribosylnicotinamide:orthophosphate ribosyltransferase (EC 2.4.2.1), encoded by ANKNCD_11230 or ANKNCD_02645.
- H2O + Nicotinamide → NH3 + Niacin in the cytosol. Nicotinamide amidohydrolase (EC 3.5.1.19, 3.5.1.4), encoded by ANKNCD_02625.
- H2O + ATP + PRPP + Niacin → ADP + Phosphate + PPi + H+ + Nicotinate ribonucleotide in the cytosol. nicotinic acid mononucleotide pyrophosphorylase (EC 2.4.2.11, 6.3.4.21), encoded by ANKNCD_02060.
- H2O + Nicotinate ribonucleotide → Phosphate + Nicotinate D-ribonucleoside in the cytosol. Nicotinate D-ribonucleotide phosphohydrolase (EC 3.1.3.5), encoded by ANKNCD_03520 or ANKNCD_01150 or ANKNCD_13945.
- Phosphate + Nicotinate D-ribonucleoside ⇌ H+ + Niacin + Ribose 1-phosphate in the cytosol. Nicotinate D-ribonucleoside:orthophosphate ribosyltransferase (EC 2.4.2.1), encoded by ANKNCD_11230.
- PPi + Nicotinate ribonucleotide ⇌ PRPP + Niacin in the cytosol. Nicotinate D-ribonucleotide:diphosphate phosphoribosyltransferase (EC 2.4.2.11), encoded by ANKNCD_02060.
- H+ + PRPP + Quinolinate → CO2 + PPi + Nicotinate ribonucleotide in the cytosol. Nicotinate-nucleotide:pyrophosphate phosphoribosyltransferase (carboxylating) (EC 2.4.2.19), encoded by ANKNCD_12175.
- H2O + Nicotinamide ribonucleotide ⇌ NH3 + Nicotinate ribonucleotide in the cytosol. Nicotinamide-D-ribonucleotide amidohydrolase (EC 3.5.1.42), encoded by ANKNCD_13260.
- ATP + Nicotinate ribonucleotide ⇌ PPi + Deamido-NAD in the cytosol. ATP:nicotinamide-nucleotide adenylyltransferase (EC 2.7.7.1, 2.7.7.18), encoded by ANKNCD_14180.
- H2O + ATP + L-Glutamine + Deamido-NAD → NAD + PPi + AMP + L-Glutamate + 2 H+ in the cytosol. Deamido-NAD+:L-glutamine amido-ligase (AMP-forming) (EC 6.3.5.1), encoded by ANKNCD_08705.
- ATP + NH3 + Deamido-NAD → NAD + PPi + AMP + 2 H+ in the cytosol. deamido-NAD+:ammonia ligase (AMP-forming) (EC 6.3.1.5, 6.3.5.1), encoded by ANKNCD_08705.
- ATP + Nicotinamide ribonucleotide → NAD + PPi in the cytosol. ATP:nicotinamide-nucleotide adenylyltransferase (EC 2.7.7.1, 2.7.7.18), encoded by ANKNCD_14180.
- ATP + NAD ⇌ NADP + ADP + H+ in the cytosol. ATP:NAD+ 2'-phosphotransferase (EC 2.7.1.23), encoded by ANKNCD_13320.
- O2 + L-Aspartate → H2O2 + H+ + Iminoaspartate in the cytosol. L-aspartate:oxygen oxidoreductase (EC 1.4.3.16), encoded by ANKNCD_12180.
- Glycerone-phosphate + Iminoaspartate → 2 H2O + Phosphate + Quinolinate in the cytosol. glycerone phosphate:iminosuccinate alkyltransferase (cyclizing) (EC 2.5.1.72), encoded by ANKNCD_12185.